Amino sugar and nucleotide sugar metabolism in an organism or community that the file does not name
Subsystem of iMF217_v2 (mfondi/CDKL5_recombinant_production), a genome-scale metabolic model of an organism or community that the file does not name. It holds 14 reactions and 12 genes.
The model file names no subsystems; reactions are grouped by the subsystem or pathway that their identifiers have in BiGG, VMH, KEGG or MetaCyc, so a group may be only a fragment of its pathway.

1. Acetyl-CoA:D-glucosamine-1-phosphate N-acetyltransferase (rxn03638), EC 2.3.1.157
   Acetyl-CoA + D-Glucosamine1-phosphate → CoA + H+ + N-Acetyl-D-glucosamine1-phosphate  (cytosol)
   Genes: PSHA_RS14750
   Note: KEGG_RID:R05332
PROTEIN_CLASS:2.3.1.4

2. UTP:N-acetyl-alpha-D-glucosamine-1-phosphate uridylyltransferase (rxn00293), EC 2.7.7.23
   UTP + N-Acetyl-D-glucosamine1-phosphate ⇌ PPi + UDP-N-acetylglucosamine  (cytosol)
   Genes: PSHA_RS14750
   Note: KEGG_RID:R00416

3. UDP-N-acetyl-D-glucosamine 2-epimerase (rxn00292), EC 3.2.1.183, 5.1.3.14
   H2O + UDP-N-acetylglucosamine ⇌ UDP + N-Acetyl-D-mannosamine  (cytosol)
   Genes: PSHA_RS02260
   Note: KEGG_RID:R00414
PROTEIN_CLASS:5.1.3.14

4. ATP:N-acyl-D-mannosamine 6-phosphotransferase (rxn01951), EC 2.7.1.60
   ATP + N-Acetyl-D-mannosamine ⇌ ADP + N-Acetylmannosamine 6-phosphate  (cytosol)
   Genes: PSHA_RS15585
   Note: KEGG_RID:R02705

5. N-Acetyl-D-glucosamine 6-phosphate 2-epimerase (rxn01506), EC 5.1.3.9
   N-Acetyl-D-glucosamine 6-phosphate ⇌ N-Acetylmannosamine 6-phosphate  (cytosol)
   Genes: PSHA_RS15590
   Note: KEGG_RID:R02087
PROTEIN_CLASS:5.1.3.9

6. N-Acetylneuraminate pyruvate-lyase (rxn01322), EC 2.7.1.59, 4.1.3.3, 4.2.1.66
   Neu5Ac ⇌ Pyruvate + N-Acetyl-D-mannosamine  (cytosol)
   Genes: PSHA_RS15615
   Note: KEGG_RID:R01811

7. Phosphoenolpyruvate:UDP-N-acetyl-D-glucosamine (rxn00461), EC 2.5.1.7
   UDP-N-acetylglucosamine + Phosphoenolpyruvate ⇌ Phosphate + H+ + UDP-N-acetylglucosamine enolpyruvate  (cytosol)
   Genes: PSHA_RS12495
   Note: KEGG_RID:R00660

8. UDP-N-acetylmuramate:NADP+ oxidoreductase (rxn02285), EC 1.1.1.158, 1.3.1.98
   NADPH + H+ + UDP-N-acetylglucosamine enolpyruvate → NADP + UDP-MurNAc  (cytosol)
   Genes: PSHA_RS14315
   Note: KEGG_RID:R03192

9. UDP-N-acetyl-D-glucosamine 2-epimerase (rxn00297), EC 5.1.3.14
   UDP-N-acetylglucosamine ⇌ UDP-N-acetyl-D-mannosamine  (cytosol)
   Genes: PSHA_RS02260
   Note: KEGG_RID:R00420

10. UDP-N-acetyl-D-glucosamine 4-epimerase (rxn00295), EC 5.1.3.2, 5.1.3.7
   UDP-N-acetylglucosamine ⇌ UDP-N-acetyl-D-galactosamine  (cytosol)
   Genes: PSHA_RS02275
   Note: KEGG_RID:R00418
PROTEIN_CLASS:5.1.3.7

11. Hexosaminidase (rxn00016), EC 3.2.1.52
   H2O + Chitobiose ⇌ 2 N-Acetyl-D-glucosamine  (cytosol)
   Genes: PSHA_RS15180
   Note: KEGG_RID:R00022
PROTEIN_CLASS:3.2.1.52

12. N-Acetyl-D-glucosamine-6-phosphate amidohydrolase (rxn01484), EC 3.5.1.25
   H2O + N-Acetyl-D-glucosamine 6-phosphate ⇌ Acetate + D-Glucosamine phosphate  (cytosol)
   Genes: PSHA_RS15620
   Note: KEGG_RID:R02059

13. D-Glucosamine-6-phosphate ketol-isomerase(deaminating) (rxn00552), EC 3.5.99.6
   H2O + D-Glucosamine phosphate → NH3 + D-fructose-6-phosphate  (cytosol)
   Genes: PSHA_RS15580
   Note: KEGG_RID:R00765

14. D-Glucosamine 1-phosphate 1,6-phosphomutase (rxn01485), EC 5.4.2.10
   D-Glucosamine1-phosphate ⇌ D-Glucosamine phosphate  (cytosol)
   Genes: PSHA_RS04255
   Note: KEGG_RID:R02060
PROTEIN_CLASS:5.4.2.10

Genes: PSHA_RS14750, PSHA_RS02260, PSHA_RS15180, PSHA_RS15590, PSHA_RS15620, PSHA_RS12495, PSHA_RS15585, PSHA_RS02275, PSHA_RS15615, PSHA_RS14315, PSHA_RS15580, PSHA_RS04255